KBase model GCF_000284335.1: Pantothenate and CoA biosynthesis
Organism: Caldisericum exile AZM16c01
12 reactions and 5 genes.
The model file names no subsystems; reactions are grouped by the subsystem or pathway that their identifiers have in BiGG, VMH, KEGG or MetaCyc, so a group may be only a fragment of its pathway.

1. CoA:apo-[acyl-carrier-protein] pantetheinephosphotransferase, EC 2.7.8.-, 2.7.8.7
   CoA + apo-ACP ⇌ Adenosine 3-5-bisphosphate + ACP  (cytosol)
   Genes: CSE_RS02600

2. ATP:pantothenate 4'-phosphotransferase, EC 2.7.1.33
   ATP + PAN ⇌ ADP + H+ + 4-phosphopantothenate  (cytosol)
   Genes: CSE_RS06130

3. (R)-4'-Phosphopantothenate:L-cysteine ligase, EC 6.3.2.5
   CTP + L-Cysteine + 4-phosphopantothenate → PPi + CMP + 2 H+ + (R)-4'-Phosphopantothenoyl-L-cysteine  (cytosol)
   Genes: CSE_RS05070

4. N-[(R)-4'-Phosphopantothenoyl]-L-cysteine carboxy-lyase, EC 4.1.1.36
   H+ + (R)-4'-Phosphopantothenoyl-L-cysteine → CO2 + Phosphopantetheine  (cytosol)
   Genes: CSE_RS05070

5. ATP:pantetheine-4'-phosphate adenylyltransferase, EC 2.7.7.3
   ATP + Phosphopantetheine ⇌ PPi + Dephospho-CoA  (cytosol)
   Genes: CSE_RS04830

6. ATP:dephospho-CoA 3'-phosphotransferase, EC 2.7.1.24
   ATP + Dephospho-CoA → ADP + CoA + H+  (cytosol)
   Genes: CSE_RS04425

7. (R)-4'-Phosphopantothenate:L-cysteine ligase, EC 6.3.2.5, 6.3.2.51
   ATP + L-Cysteine + 4-phosphopantothenate → PPi + AMP + 2 H+ + (R)-4'-Phosphopantothenoyl-L-cysteine  (cytosol)
   Genes: CSE_RS05070

8. pyruvate:pyruvate acetaldehydetransferase (decarboxylating), EC 2.2.1.6
   2 Pyruvate + H+ → CO2 + ALCTT  (cytosol)

9. 2,3-Dihydroxy-3-methylbutanoate:NADP+ oxidoreductase (isomerizing), EC 1.1.1.86
   NADPH + H+ + ALCTT → NADP + 2,3-Dihydroxy-isovalerate  (cytosol)

10. 2,3-Dihydroxy-3-methylbutanoate hydro-lyase, EC 4.2.1.9
   2,3-Dihydroxy-isovalerate → H2O + 3-Methyl-2-oxobutanoate  (cytosol)

11. 5,10-Methylenetetrahydrofolate:3-methyl-2-oxobutanoate hydroxymethyltransferase, EC 2.1.2.11
   H2O + 3-Methyl-2-oxobutanoate + 5-10-Methylenetetrahydrofolate → Tetrahydrofolate + 2-Dehydropantoate  (cytosol)

12. (R)-Pantoate:NADP+ 2-oxidoreductase, EC 1.1.1.169
   NADPH + H+ + 2-Dehydropantoate → NADP + Pantoate  (cytosol)

Genes: CSE_RS05070, CSE_RS04425, CSE_RS04830, CSE_RS02600, CSE_RS06130